Galactose metabolism in Escherichia coli KTE47
Subsystem of AGORA2 Escherichia coli KTE47, a genome-scale metabolic model of Escherichia coli KTE47, version 2.01. It holds 15 reactions and 24 genes.

- 6-Phospho-D-galactose <-> D-Tagatose 6-phosphate in the cytosol. galactose-6-phosphate isomerase (EC 5.3.1.26), encoded by WP_000151734.1 or A1S3_RS20765. MetaNetX MNXR55526.
- Galactitol 1-phosphate + NAD+ <-> H+ + NADH + D-Tagatose 6-phosphate in the cytosol. Galactitol-1-phosphate dehydrogenase (EC 1.1.1.251), encoded by (A1S3_RS10225 or WP_000844231.1) or (A1S3_RS10225 or WP_000844231.1). MetaNetX MNXR2713.
- D-Galactonate -> 2-Dehydro-3-deoxy-D-galactonate + H2O in the cytosol. galactonate dehydratase (EC 4.2.1.6), encoded by A1S3_RS02275 or A1S3_RS02275. MetaNetX MNXR2500.
- 2-Dehydro-3-deoxy-D-galactonate + ATP -> 2-Dehydro-3-deoxy-D-galactonate 6-phosphate + ADP + H+ in the cytosol. 2-dehydro-3-deoxygalactonokinase (EC 2.7.1.58), encoded by WP_001525972.1 or A1S3_RS01525. MetaNetX MNXR33792.
- 2-Dehydro-3-deoxy-D-galactonate 6-phosphate <-> Glyceraldehyde 3-phosphate + Pyruvate in the cytosol. 2-dehydro-3-deoxy-6-phosphogalactonate aldolase (EC 4.1.2.21), encoded by (A1S3_RS02270 or A1S3_RS01530) or A1S3_RS05460. MetaNetX MNXR55208.
- D-Tagatose 1,6-biphosphate <-> Dihydroxyacetone phosphate + Glyceraldehyde 3-phosphate in the cytosol. Tagatose-bisphosphate aldolase (EC 4.1.2.40), encoded by A1S3_RS05100. MetaNetX MNXR51075.
- Galactitol 1-phosphate + NAD+ <-> L-Tagatose 6-phosphate + NADH in the cytosol. galactitol-1-phosphate:NAD+ oxidoreductase, encoded by WP_000844231.1 or A1S3_RS10225.
- 3-Ketolactose + H2O <-> 3-Keto-beta-D-galactose + beta D-glucose in the cytosol. 3-Ketolactose galactohydrolase, encoded by A1S3_RS18980 or WP_001552501.1.
- H2O + Lactose -> D-Galactose + D-glucose in the cytosol. b-galactosidase (EC 3.2.1.23), encoded by (A1S3_RS18980 or WP_001552501.1) or (A1S3_RS18980 or WP_001552501.1). MetaNetX MNXR93705.
- ATP + D-Galactose -> ADP + D-galactopyranose 1-phosphate + H+ in the cytosol. Galactokinase (EC 2.7.1.6), encoded by A1S3_RS17300 or WP_000053415.1. MetaNetX MNXR32659.
- D-galactopyranose 1-phosphate + H+ + UTP <-> Diphosphate + UDP-D-galactose(2-) in the cytosol. Galactose-1-Phosphate Uridylyltransferase (EC 2.7.7.10, 2.7.7.64), encoded by WP_001552602.1 or A1S3_RS17295. Rhea 14212; KEGG R00502; MetaNetX MNXR100014.
- UDPglucose <-> UDP-D-galactose(2-) in the cytosol. UDPglucose 4-Epimerase (EC 5.1.3.2), encoded by WP_001265446.1 or A1S3_RS17290. KEGG R00291; MetaNetX MNXR105057.
- D-galactopyranose 1-phosphate + UDPglucose <-> D-Glucose 1-phosphate + UDP-D-galactose(2-) in the cytosol. UDPglucose-Hexose-1-Phosphate Uridylyltransferase (EC 2.7.7.12), no gene assigned. KEGG R00955; MetaNetX MNXR105090.
- D-Glucose 1-phosphate + H+ + UTP <-> Diphosphate + UDPglucose in the cytosol. UTP-Glucose-1-Phosphate Uridylyltransferase (EC 2.7.7.9), encoded by WP_000183060.1 or WP_000718995.1 or A1S3_RS10455 or A1S3_RS14340. MetaNetX MNXR69105.
- 1,4-Lactone + H2O <-> 4-Hydroxyacid + H+ in the cytosol. 1,4-Lactone hydroxyacylhydrolase, encoded by WP_000635534.1.

Genes: WP_001525972.1, A1S3_RS01525, A1S3_RS02270, A1S3_RS01530, A1S3_RS05460, WP_000151734.1, A1S3_RS20765, A1S3_RS02275, A1S3_RS17300, WP_000053415.1, WP_001552602.1, A1S3_RS17295, WP_000183060.1, WP_000718995.1, A1S3_RS10455, A1S3_RS14340, A1S3_RS10225, WP_000844231.1, A1S3_RS18980, WP_001552501.1, WP_000635534.1, A1S3_RS05100, WP_001265446.1, A1S3_RS17290